Beta-alanine metabolism in Escherichia coli 3 4870
Subsystem of AGORA2 Escherichia coli 3 4870, a genome-scale metabolic model of Escherichia coli 3 4870, version 2.01. It holds 8 reactions and 18 genes.

1. Aminobutyraldehyde Dehydrogenase (ABUTD), EC 1.2.1.-, 1.2.1.19, 1.2.1.3
   4-Aminobutanal + H2O + NAD+ => 4-Aminobutanoate + 2 H+ + NADH  (cytosol)
   Genes: (WP_001075665.1 or WP_000153502.1 or WP_001301920.1 or WP_000048659.1 or WP_000115947.1) or BC29_RS14840 or (BC29_RS04830 or WP_000799956.1) or BC29_RS14955

2. 4-Aminobutyraldehyde:nad[c]+ oxidoreductase (ABUTR), EC 1.2.1.3
   4-Aminobutanal + H2O + NADP+ <=> 4-Aminobutanoate + 2 H+ + NADPH  (cytosol)
   Genes: WP_001301920.1 or WP_000153502.1 or WP_001075665.1 or WP_000115947.1 or WP_000048659.1

3. Aspartate 1-Decarboxylase (ASP1DC), EC 4.1.1.11, 4.1.1.15
   L-aspartate + H+ => beta-alanine + CO2  (cytosol)
   Genes: 1005450.3.273.peg

4. beta-Alanyl-N(pai)-methyl-L-histidine hydrolase (BAMHH)
   Anserine + H2O <=> 3-Methylhistidine + beta-alanine  (cytosol)
   Genes: WP_000444585.1

5. N-(D-1-carboxyethyl)-beta-alanine:NAD+ oxidoreductase(beta-alanine-forming) (CEBALAOR)
   beta-Alanopine + H2O + NAD+ <=> beta-alanine + H+ + NADH + Pyruvate  (cytosol)
   Genes: WP_000624372.1 or BC29_RS23555

6. N-Acetyl-beta-alanine amidohydrolase (NABALAAH)
   H2O + N-Acetyl-beta-alanine <=> Acetate + beta-alanine  (cytosol)
   Genes: WP_001301829.1 or BC29_RS20430 or WP_000271153.1

7. beta-Alanyl-CoA cmmonia-lyase (BACOAAL)
   beta-Alanyl-CoA <=> H+ + Ammonium + acryloyl-CoA(4-)  (cytosol)
   Genes: WP_001230096.1 or BC29_RS01805

8. Beta-Aminopropion Aldehyde:NAD+ Oxidoreductase (BAMPPALDOX)
   beta-Aminopropion aldehyde + H2O + NAD+ => beta-alanine + 2 H+ + NADH  (cytosol)
   Genes: (WP_001301920.1 or WP_000153502.1 or WP_001075665.1 or WP_000115947.1 or WP_000048659.1) or BC29_RS14955

Genes: WP_001075665.1, WP_000153502.1, WP_001301920.1, WP_000048659.1, WP_000115947.1, BC29_RS14840, BC29_RS04830, WP_000799956.1, BC29_RS14955, 1005450.3.273.peg, WP_001230096.1, BC29_RS01805, WP_000444585.1, WP_000624372.1, BC29_RS23555, WP_001301829.1, BC29_RS20430, WP_000271153.1